Steroid biosynthesis in Microcystis aeruginosa
Subsystem of Microcystis_aeruginosa_SPC_777_net_KBase_model (jackmeersman/ComputationalBiologyResearch), a genome-scale metabolic model of Microcystis aeruginosa. It holds 5 reactions and 3 genes.
The model file names no subsystems; reactions are grouped by the subsystem or pathway that their identifiers have in BiGG, VMH, KEGG or MetaCyc, so a group may be only a fragment of its pathway.

- S-Adenosyl-L-methionine + Cycloartenol <-> S-Adenosyl-homocysteine + H+ + 24-Methylenecycloartanol in the cytosol_0. rxn07312 (EC 2.1.1.41), encoded by kb|g.32213.CDS.3296.
- S-Adenosyl-L-methionine + Zymosterol <-> S-Adenosyl-homocysteine + H+ + Fecosterol in the cytosol_0. S-Adenosyl-L-methionine:zymosterol C-methyltransferase (EC 2.1.1.41), encoded by kb|g.32213.CDS.3296.
- NAD + Cholesterol <-> NADH + H+ + Provitamin D3 in the cytosol_0. Cholesterol:NAD+ delta7-oxidoreductase (EC 1.3.1.21), encoded by kb|g.32213.CDS.3725.
- NADP + Cholesterol <-> NADPH + H+ + Provitamin D3 in the cytosol_0. Cholesterol:NADP+ delta7-oxidoreductase (EC 1.3.1.21), encoded by kb|g.32213.CDS.3725.
- Squalene 2,3-oxide <-> Lanosterol in the cytosol_0. (S)-2,3-Epoxysqualene mutase (cyclizing, lanosterol-forming) (EC 5.4.99.7), encoded by kb|g.32213.CDS.1772.